target_model_Cluster32_terpene_nrps (kaist-sbml/gem): Methionine Metabolism
Organism: an organism or community that the file does not name
17 reactions and 22 genes.

reaction | equation | compartment | EC | gene rule | PMID
O-acetylhomoserine (thiol)-lyase | Hydrogen sulfide + O-Acetyl-L-homoserine ⇌ Acetate + H+ + L-Homocysteine | cytoplasm | - | SVEN_RS04200 or SVEN_RS30750 or SVEN_RS17680 or SVEN_RS20195 or SVEN_RS22905 | -
cystathionine gamma-synthase | L-Cysteine + O-Acetyl-L-homoserine ⇌ L-Cystathionine + H+ + Acetate | cytoplasm | - | SVEN_RS04200 or SVEN_RS30750 or SVEN_RS17680 or SVEN_RS20195 or SVEN_RS22905 | -
cystathionine b-lyase | L-Cystathionine + H2O → Pyruvate + Ammonium + L-Homocysteine | cytoplasm | 4.4.1.8 | SVEN_RS16875 | -
adenosylhomocysteinase | S-Adenosyl-L-homocysteine + H2O ⇌ Adenosine + L-Homocysteine | cytoplasm | - | SVEN_RS13660 or SVEN_RS20255 | -
homocysteine S-methyltransferase | L-Homocysteine + S-Adenosyl-L-methionine → S-Adenosyl-L-homocysteine + H+ + L-Methionine | cytoplasm | 2.1.1, 2.1.1.10 | SVEN_RS28700 | -
methionine adenosyltransferase | H2O + L-Methionine + ATP → S-Adenosyl-L-methionine + Phosphate + Diphosphate | cytoplasm | 2.5.1.6 | SVEN_RS20235 or SVEN_RS05230 or SVEN_RS17295 | -
methionine synthase | L-Homocysteine + 5-Methyltetrahydrofolate → L-Methionine + H+ + 5,6,7,8-Tetrahydrofolate | cytoplasm | 2.1.1.13 | SVEN_RS20245 or SVEN_RS06110 | -
5-methyltetrahydropteroyltriglutamate-homocysteine S-methyltransferase | L-Homocysteine + 5-Methyltetrahydropteroyltri-L-glutamate → L-Methionine + Tetrahydropteroyltri-L-glutamate | cytoplasm | 2.1.1.14 | SVEN_RS27690 | -
homoserine O-succinyltransferase | Succinyl-CoA + L-Homoserine → O-Succinyl-L-homoserine + CoA | cytoplasm | 2.3.1.46 | - | -
O-succinylhomoserine lyase (L-cysteine) | L-Cysteine + O-Succinyl-L-homoserine → Succinate + H+ + L-Cystathionine | cytoplasm | 2.5.1.48 | SVEN_RS04200 or SVEN_RS30750 or SVEN_RS17680 or SVEN_RS20195 or SVEN_RS22905 | -
O-succinylhomoserine lyase (H2S) | Hydrogen sulfide + O-Succinyl-L-homoserine → Succinate + H+ + L-Homocysteine | cytoplasm | 2.5.1.-, 2.5.1.48 | SVEN_RS04200 or SVEN_RS30750 or SVEN_RS17680 or SVEN_RS20195 or SVEN_RS22905 | -
O-succinylhomoserine lyase (elimination) | H2O + O-Succinyl-L-homoserine → 2-Oxobutanoate + Succinate + H+ + Ammonium | cytoplasm | - | SVEN_RS04200 or SVEN_RS30750 or SVEN_RS17680 or SVEN_RS20195 or SVEN_RS22905 | -
L-methionine-S-oxide reductase | L-Methionine Sulfoxide + Reduced thioredoxin → Oxidized thioredoxin + L-Methionine + H2O | cytoplasm | 1.8.4.13, 1.8.4.14 | (SVEN_RS34085 and SCO4956) or SVEN_RS25260 or SVEN_RS18115 or SVEN_RS25260 or SVEN_RS18115 | -
L-methionine-R-sulfoxide reductase | L-methionine-R-sulfoxide + Reduced thioredoxin → Oxidized thioredoxin + H2O + L-Methionine | cytoplasm | 1.8.4.14 | (SVEN_RS34085 and SVEN_RS29140) or SVEN_RS25260 or SVEN_RS18115 or SVEN_RS25260 or SVEN_RS18115 | -
spermidine synthase | Putrescine + S-Adenosylmethioninamine → Spermidine + 5-Methylthioadenosine + H+ | cytoplasm | 2.5.1.16 | SVEN_RS16900 | -
5'-methylthioadenosine phosphorylase | Phosphate + 5-Methylthioadenosine → Adenine + 5-Methylthio-5-deoxy-D-ribose 1-phosphate | cytoplasm | 2.4.2.28 | SVEN_RS15000 | -
spermine synthase | S-Adenosylmethioninamine + Spermidine → 5-Methylthioadenosine + Spermine + H+ | cytoplasm | 2.5.1.16, 2.5.1.22 | SVEN_RS16900 | -

Genes: SVEN_RS13660, SVEN_RS20255, SVEN_RS04200, SVEN_RS30750, SVEN_RS17680, SVEN_RS20195, SVEN_RS22905, SVEN_RS16875, SVEN_RS28700, SVEN_RS20235, SVEN_RS05230, SVEN_RS17295, SVEN_RS20245, SVEN_RS06110, SVEN_RS34085, SCO4956, SVEN_RS25260, SVEN_RS18115, SVEN_RS29140, SVEN_RS27690, SVEN_RS15000, SVEN_RS16900